Porphyrin metabolism - Campylobacter sp. GTC17093
KEGG pathway camq00860
Organism: Campylobacter sp. GTC17093
Genes are placed on KEGG's reference pathway by orthology. The organism may not use every step.
Only part of this genome's gene assignments is listed here.
Class: Metabolism > Metabolism of cofactors and vitamins

Porphyrins are a group of chemical compounds with the backbone ring structure consisting of four linked pyrrole units. Metal complexes of porphyrins, as well as those of corrinoids with the one-carbon shorter ring structure, play important biological roles. They include iron-containing heme, magnesium-containing chlorophyll, nickel-containing coenzyme F430 and cobalt-containing cobamide (such as vitamin B12 coenzyme) as shown in this map.

Reactions:
- L-Glutamate => L-Glutamyl-tRNA(Glu). tRNA(Glu) + L-Glutamate + ATP <=> L-Glutamyl-tRNA(Glu) + Diphosphate + AMP (R05578, EC 6.1.1.17). Catalysed by glutamyl-tRNA synthetase: gltX_2 (GTC17093_08080).
- L-Glutamyl-tRNA(Glu) => (S)-4-Amino-5-oxopentanoate. L-Glutamyl-tRNA(Glu) + NADPH + H+ <=> (S)-4-Amino-5-oxopentanoate + tRNA(Glu) + NADP+ (R04109, EC 1.2.1.70). Catalysed by glutamyl-tRNA reductase: hemA (GTC17093_15750).
